One subsystem of Skeletal Muscle ['T3(81400)'] (ACabbia/tissueModels-distance), a genome-scale metabolic model of an organism or community that the file does not name: 11 reactions and 10 genes.
The model file names no subsystems; reactions are grouped by the subsystem or pathway that their identifiers have in BiGG, VMH, KEGG or MetaCyc, so a group may be only a fragment of its pathway.

1. RE0344, EC 3.1.2.2
   H2O + stearoyl-CoA(4-) <-> coenzyme A(4-) + H+ + stearate  (mitochondrion)
   Genes: HGNC:18431 or HGNC:24157

2. RE0577
   icosanoyl-CoA + H2O <-> arachidate + coenzyme A(4-) + H+  (mitochondrion)
   Genes: HGNC:18431 or HGNC:24157

3. RE0578
   behenoyl-CoA(4-) + H2O <-> coenzyme A(4-) + behenate + H+  (mitochondrion)
   Genes: HGNC:18431 or HGNC:24157

4. RE0579
   H2O + tetracosanoyl-CoA(4-) <-> coenzyme A(4-) + H+ + lignocerate  (mitochondrion)
   Genes: HGNC:18431 or HGNC:24157

5. RE0578
   behenoyl-CoA(4-) + H2O <-> coenzyme A(4-) + behenate + H+  (cytoplasm)
   Genes: HGNC:33128 or HGNC:33159 or HGNC:932

6. fatty-acid--CoA ligase (myristate, n-C14:0)
   ATP(4-) + coenzyme A(4-) + myristate -> AMP(2-) + diphosphate(3-) + myristoyl-CoA(4-)  (cytoplasm)
   Genes: HGNC:3570

7. fatty-acid--CoA ligase (palmitate, n-C16:0)
   ATP(4-) + coenzyme A(4-) + palmitate -> AMP(2-) + palmitoyl-CoA(4-) + diphosphate(3-)  (cytoplasm)
   Genes: HGNC:3571 or HGNC:3569 or HGNC:3570 or HGNC:3570 or HGNC:16496 or HGNC:16496

8. fatty-acid--CoA ligase (stearate, n-C18:0)
   ATP(4-) + coenzyme A(4-) + stearate -> AMP(2-) + diphosphate(3-) + stearoyl-CoA(4-)  (cytoplasm)
   Genes: HGNC:3571 or HGNC:3569 or HGNC:3570 or HGNC:3570 or HGNC:16496 or HGNC:16496

9. C181 fatty acid activation
   ATP(4-) + coenzyme A(4-) + oleate -> AMP(2-) + oleoyl-CoA(4-) + diphosphate(3-)  (cytoplasm)
   Genes: HGNC:24174 or HGNC:3569 or HGNC:3570 or HGNC:3571

10. RE0579
   H2O + tetracosanoyl-CoA(4-) <-> coenzyme A(4-) + H+ + lignocerate  (cytoplasm)
   Genes: HGNC:33128 or HGNC:33159 or HGNC:932

11. RE3237
   H2O + (15Z)-tetracosenoyl-CoA(4-) <-> coenzyme A(4-) + H+ + (15Z)-tetracosenoate  (cytoplasm)

Subsystem: Fatty acid synthesis